Pathway: Pyruvate metabolism - Chlamydia trachomatis E/SotonE8
KEGG pathway ctrs00620
Organism: Chlamydia trachomatis E/SotonE8 (Prokaryotes > Bacteria > Chlamydiota > Chlamydia)
Projected from a reference pathway through KEGG orthologs, so not all of it need apply to this organism.
Class: Metabolism > Carbohydrate metabolism

Pyruvate oxidation, pyruvate => acetyl-CoA (module M00307, complete in this genome)
(1) Pyruvate + Thiamin diphosphate => 2-(alpha-Hydroxyethyl)thiamine diphosphate. Pyruvate + Thiamin diphosphate <=> 2-(alpha-Hydroxyethyl)thiamine diphosphate + CO2 (R00014, EC 1.2.4.1). Catalysed by pyruvate dehydrogenase E1 component subunit alpha: SOTONE8_00259; pyruvate dehydrogenase E1 component subunit beta: SOTONE8_00260.
(2) 2-(alpha-Hydroxyethyl)thiamine diphosphate + Enzyme N6-(lipoyl)lysine <=> [Dihydrolipoyllysine-residue acetyltransferase] S-acetyldihydrolipoyllysine + Thiamin diphosphate (R03270, EC 1.2.4.1). Catalysed by pyruvate dehydrogenase E1 component subunit alpha: SOTONE8_00259; pyruvate dehydrogenase E1 component subunit beta: SOTONE8_00260.
(3) [Dihydrolipoyllysine-residue acetyltransferase] S-acetyldihydrolipoyllysine <=> Acetyl-CoA + Enzyme N6-(dihydrolipoyl)lysine. Acetyl-CoA + Enzyme N6-(dihydrolipoyl)lysine <=> CoA + [Dihydrolipoyllysine-residue acetyltransferase] S-acetyldihydrolipoyllysine (R02569, EC 2.3.1.12). Catalysed by pyruvate dehydrogenase E2 component (dihydrolipoyllysine-residue acetyltransferase): SOTONE8_00261.
* Alternative to steps 1-3: Pyruvate => Acetyl-CoA. Pyruvate + CoA + NAD+ <=> Acetyl-CoA + CO2 + NADH + H+ (R00209, EC 1.2.1.104). Catalysed by pyruvate dehydrogenase E1 component subunit alpha: SOTONE8_00259; pyruvate dehydrogenase E1 component subunit beta: SOTONE8_00260; dihydrolipoyl dehydrogenase: SOTONE8_00595; pyruvate dehydrogenase E2 component (dihydrolipoyllysine-residue acetyltransferase): SOTONE8_00261.
(4) Enzyme N6-(dihydrolipoyl)lysine <=> Enzyme N6-(lipoyl)lysine. Enzyme N6-(dihydrolipoyl)lysine + NAD+ <=> Enzyme N6-(lipoyl)lysine + NADH + H+ (R07618, EC 1.8.1.4). Catalysed by dihydrolipoyl dehydrogenase: SOTONE8_00595.

Further reactions
* Oxaloacetate <=> (S)-Malate. (S)-Malate + NAD+ <=> Oxaloacetate + NADH + H+ (R00342, EC 1.1.1.37). Catalysed by malate dehydrogenase: SOTONE8_00401.
* Phosphoenolpyruvate => Pyruvate. ATP + Pyruvate <=> ADP + Phosphoenolpyruvate (R00200, EC 2.7.1.40). Catalysed by pyruvate kinase: SOTONE8_00353.
* Acetyl-CoA => Malonyl-CoA. ATP + Acetyl-CoA + HCO3- <=> ADP + Orthophosphate + Malonyl-CoA (R00742, EC 6.4.1.2). Catalysed by acetyl-CoA carboxylase, biotin carboxylase subunit: SOTONE8_00126; acetyl-CoA carboxylase carboxyl transferase subunit alpha: SOTONE8_00279; acetyl-CoA carboxylase carboxyl transferase subunit beta: SOTONE8_00307; acetyl-CoA carboxylase biotin carboxyl carrier protein: SOTONE8_00125.
* Phosphoenolpyruvate => Pyruvate. Nucleoside triphosphate + Pyruvate <=> NDP + Phosphoenolpyruvate (R02320, EC 2.7.1.40). Catalysed by pyruvate kinase: SOTONE8_00353.
* Oxaloacetate <=> Phosphoenolpyruvate. GTP + Oxaloacetate <=> GDP + Phosphoenolpyruvate + CO2 (R00431, EC 4.1.1.32). Catalysed by phosphoenolpyruvate carboxykinase (GTP): SOTONE8_00761.
* Oxaloacetate <=> Phosphoenolpyruvate. ITP + Oxaloacetate <=> IDP + Phosphoenolpyruvate + CO2 (R00726, EC 4.1.1.32). Catalysed by phosphoenolpyruvate carboxykinase (GTP): SOTONE8_00761.
* (S)-Malate <=> Fumarate. (S)-Malate <=> Fumarate + H2O (R01082, EC 4.2.1.2). Catalysed by fumarate hydratase, class II: SOTONE8_00918.

Compounds on the reference map, across all species
Pyruvate; Acetyl-CoA; Acetate; Oxaloacetate; Succinate; Formate; Thiamin diphosphate; Phosphoenolpyruvate; Malonyl-CoA; Acetaldehyde; Fumarate; (S)-Malate; (S)-Lactate; Acetyl phosphate; (R)-Lactate; Acetoacetyl-CoA; (S)-Lactaldehyde; Ethanol; Methylglyoxal; (R)-Lactaldehyde; (R)-2-Hydroxybutane-1,2,4-tricarboxylate; (R)-2-Ethylmalate; alpha-Isopropylmalate; Acetylenedicarboxylate; (R)-S-Lactoylglutathione; 2-Hydroxyethylenedicarboxylate; 2-(alpha-Hydroxyethyl)thiamine diphosphate; Acetyl adenylate; 2-Propylmalate; Enzyme N6-(lipoyl)lysine; Enzyme N6-(dihydrolipoyl)lysine; [Dihydrolipoyllysine-residue acetyltransferase] S-acetyldihydrolipoyllysine

Modules complete in this genome
* Pyruvate oxidation, pyruvate => acetyl-CoA (M00307)

Related pathways
* Glycolysis / Gluconeogenesis; Citrate cycle (TCA cycle); Fatty acid biosynthesis; Alanine, aspartate and glutamate metabolism; Glycine, serine and threonine metabolism; Valine, leucine and isoleucine biosynthesis; Lysine biosynthesis; Glyoxylate and dicarboxylate metabolism; Propanoate metabolism; Nicotinate and nicotinamide metabolism
